One subsystem of 1262847.0 (lanl/friendlyNets), a genome-scale metabolic model of Clostridium sp. CAG:921: 9 reactions.
The model file names no subsystems; reactions are grouped by the subsystem or pathway that their identifiers have in BiGG, VMH, KEGG or MetaCyc, so a group may be only a fragment of its pathway.

1. all-trans-octaprenyl-diphosphate:4-hydroxybenzoate 3-octaprenyltransferase, EC 2.5.1.-, 2.5.1.39
   4-Hydroxybenzoate + Farnesylfarnesylgeraniol → 3-Octaprenyl-4-hydroxybenzoate + PPi + H+  (cytosol)

2. Chorismate hydroxymutase, EC 5.4.4.2, 5.4.99.6
   Chorismate → Isochorismate  (cytosol)

3. 2-succinyl-5-enolpyruvyl-6-hydroxy-3-cyclohexene-1-carboxylate synthase, EC 2.2.1.9
   Isochorismate + 2-Oxoglutarate + H+ → CO2 + 2-Succinyl-5-enolpyruvyl-6-hydroxy-3-cyclohexene-1-carboxylate  (cytosol)

4. 2-succinyl-6-hydroxy-2,4-cyclohexadiene-1-carboxylate synthase, EC 4.2.99.20
   2-Succinyl-5-enolpyruvyl-6-hydroxy-3-cyclohexene-1-carboxylate → SHCHC + Pyruvate  (cytosol)

5. (1R,6R)-6-hydroxy-2-succinylcyclohexa-2,4-diene-1-carboxylate hydrolyase (2-succinylbenzoate-forming), EC 4.2.1.113
   SHCHC → H2O + Succinylbenzoate  (cytosol)

6. O-Succinylbenzoate:CoA ligase (AMP-forming), EC 6.2.1.26
   Succinylbenzoate + ATP + CoA → PPi + AMP + H+ + Succinylbenzoyl-CoA  (cytosol)

7. rxn03396, EC 1.14.13.-
   2-Octaprenyl-6-methoxyphenol + NADPH + O2 → H2O + NADP + H+ + 2-Octaprenyl-6-methoxy-1,4-benzoquinone  (cytosol)

8. rxn03397_c0, EC 2.1.1.201
   2-Octaprenyl-6-methoxy-1,4-benzoquinone + S-Adenosyl-L-methionine → 2-Octaprenyl-3-methyl-6-methoxy-1,4-benzoquinone + S-Adenosyl-homocysteine + H+  (cytosol)

9. 2-Octaprenyl-3-methyl-6-methoxy-1,4-benzoquinone ,NADPH2:oxygen oxidoreductase, EC 1.14.13.-
   NADPH + O2 + H+ + 2-Octaprenyl-3-methyl-6-methoxy-1,4-benzoquinone → 2-Octaprenyl-3-methyl-5-hydroxy-6-methoxy-1,4-benzoquinone + H2O + NADP  (cytosol)

Subsystem: Ubiquinone and other terpenoid-quinone biosynthesis